Starch and sucrose metabolism in Mycobacterium smegmatis (strain ATCC 700084 / mc(2)155)
Subsystem of Path2Models BMID000000141548, a genome-scale metabolic model of Mycobacterium smegmatis (strain ATCC 700084 / mc(2)155). It holds 25 reactions and 28 genes.
The model assigns no subsystems; reactions are grouped by the KEGG pathway of their KEGG reaction, so a group may be only a fragment of its pathway. Arrows are two-way because the pipeline did not curate directions.

1. alpha-D-Glucose 6-phosphate ketol-isomerase, EC 5.3.1.9
   beta-D-fructofuranose 6-phosphate(2-) <=> alpha-D-glucose 6-phosphate(2-)  (intracellular)
   Genes: MSMEG_2114 or MSMEG_5541

2. alpha-D-Glucose 1-phosphate 1,6-phosphomutase, EC 5.4.2.10, 5.4.2.2, 5.4.2.5, 5.4.2.6, 5.4.2.8
   alpha-D-glucose 6-phosphate(2-) <=> alpha-D-glucose 1-phosphate(2-)  (intracellular)
   Genes: MSMEG_2136

3. UTP:alpha-D-glucose-1-phosphate uridylyltransferase, EC 2.7.7.9
   H(+) + diphosphate(3-) + UDP-D-glucose(2-) <=> H(+) + UTP (3-) + alpha-D-glucose 1-phosphate(2-)  (intracellular)
   Genes: MSMEG_5471

4. ATP:alpha-D-glucose-1-phosphate adenylyltransferase, EC 2.7.7.27
   H(+) + ATP + alpha-D-glucose 1-phosphate(2-) <=> diphosphate(3-) + ADP-D-glucose  (intracellular)
   Genes: MSMEG_5078

5. ADP-glucose:1,4-alpha-D-glucan 4-alpha-D-glucosyltransferase, EC 2.4.1.21
   linear maltodextrin + ADP <=> ADP-D-glucose + linear maltodextrin  (intracellular)
   Genes: MSMEG_5080

6. 1,4-alpha-D-Glucan:1,4-alpha-D-glucan 6-alpha-D-(1,4-alpha-D-glucano)-transferase, EC 2.4.1.18
   linear maltodextrin <=> starch  (intracellular)
   Genes: MSMEG_2349 or MSMEG_4918

7. 1,4-alpha-D-Glucan glucanohydrolase, EC 3.2.1.1
   starch <=> starch + H2O  (intracellular)
   Genes: MSMEG_6515

8. 1,4-alpha-D-Glucan:orthophosphate alpha-D-glucosyltransferase, EC 2.4.1.1
   linear maltodextrin + alpha-D-glucose 1-phosphate(2-) <=> starch + phosphate  (intracellular)
   Genes: MSMEG_4915

9. R09995
   alpha,alpha-trehalose <=> starch  (intracellular)
   Genes: MSMEG_3184 or MSMEG_3186 or MSMEG_6507

10. 1,4-alpha-D-Glucan:1,4-alpha-D-glucan 4-alpha-D-glycosyltransferase, EC 2.4.1.25
   maltose <=> D-glucopyranose + linear maltodextrin  (intracellular)
   Genes: MSMEG_3673 or MSMEG_4696

11. alpha-maltose 1-phosphate:(1->4)-alpha-D-glucan 4-alpha-D-maltosyltransferase, EC 2.4.99.16
   linear maltodextrin + phosphate <=> alpha-maltose 1-phosphate + linear maltodextrin  (intracellular)
   Genes: MSMEG_4916

12. ATP:alpha-maltose 1-phosphotransferase, EC 2.7.1.175
   H(+) + alpha-maltose 1-phosphate + ADP <=> maltose + ATP  (intracellular)
   Genes: MSMEG_6514

13. maltose glucohydrolase, EC 3.2.1.20
   maltose + H2O <=> 2 alpha-D-glucose  (intracellular)
   Genes: MSMEG_4696 or MSMEG_3673

14. ATP:alpha-D-glucose 6-phosphotransferase, EC 2.7.1.1, 2.7.1.2
   H(+) + alpha-D-glucose 6-phosphate(2-) + ADP <=> ATP + alpha-D-glucose  (intracellular)
   Genes: MSMEG_1363 or MSMEG_2760

15. sucrose alpha-glucohydrolase, EC 3.2.1.20, 3.2.1.21, 3.2.1.22, 3.2.1.26, 3.2.1.48
   sucrose + H2O <=> beta-D-fructofuranose + alpha-D-glucose  (intracellular)
   Genes: MSMEG_4696

16. D-Glucoside glucohydrolase, EC 3.2.1.21
   H2O + D-glucoside <=> a primary alcohol + alpha-D-glucose  (intracellular)
   Genes: MSMEG_2556 or MSMEG_5142 or MSMEG_5144

17. alpha-D-Glucose 6-phosphate phosphohydrolase, EC 3.1.3.9
   H2O + alpha-D-glucose 6-phosphate(2-) <=> phosphate + alpha-D-glucose  (intracellular)
   Genes: MSMEG_1363 or MSMEG_2760

18. ATP:D-fructose 6-phosphotransferase, EC 2.7.1.1, 2.7.1.4
   H(+) + ADP + beta-D-fructofuranose 6-phosphate(2-) <=> beta-D-fructofuranose + ATP  (intracellular)
   Genes: MSMEG_5577

19. Maltose alpha-D-glucosylmutase, EC 5.4.99.16, 5.4.99.6
   alpha,alpha-trehalose <=> maltose  (intracellular)
   Genes: MSMEG_6515

20. UDPglucose:D-glucose-6-phosphate 1-alpha-D-glucosyltransferase, EC 2.4.1.15
   H(+) + UDP + alpha,alpha-trehalose 6-phosphate(2-) <=> alpha-D-glucose 6-phosphate(2-) + UDP-D-glucose(2-)  (intracellular)
   Genes: MSMEG_5892

21. UDP-glucose:NAD+ 6-oxidoreductase, EC 1.1.1.22
   H2O + UDP-D-glucose(2-) + 2 NAD(+) <=> 3 H(+) + 2 NADH(2-) + UDP-alpha-D-glucuronate(3-)  (intracellular)
   Genes: MSMEG_0680 or MSMEG_5982

22. Trehalose-6-phosphate phosphohydrolase, EC 3.1.3.12
   H2O + alpha,alpha-trehalose 6-phosphate(2-) <=> alpha,alpha-trehalose + phosphate  (intracellular)
   Genes: MSMEG_6043

23. 1,4-beta-D-Glucan glucohydrolase, EC 3.2.1.21
   H2O + Cellulose <=> beta-D-glucose + Cellulose  (intracellular)
   Genes: MSMEG_2556 or MSMEG_5142 or MSMEG_5144

24. cellobiose glucohydrolase, EC 3.2.1.21
   H2O + cellobiose <=> 2 beta-D-glucose  (intracellular)
   Genes: MSMEG_2556 or MSMEG_5142 or MSMEG_5144

25. 1,4-(1,3;1,4)-beta-D-Glucan 4-glucanohydrolase, EC 3.2.1.4, 3.2.1.91
   H2O + Cellulose <=> cellobiose + Cellulose  (intracellular)
   Genes: MSMEG_6752

Genes: MSMEG_2114, MSMEG_5541, MSMEG_2136, MSMEG_1363, MSMEG_2760, MSMEG_5471, MSMEG_0680, MSMEG_5982, MSMEG_5577, MSMEG_2556, MSMEG_5142, MSMEG_5144, MSMEG_4696, MSMEG_6752, MSMEG_5892, MSMEG_5078, MSMEG_2349, MSMEG_4918, MSMEG_6043, MSMEG_6515, MSMEG_3673, MSMEG_4915, MSMEG_5080, MSMEG_6514, MSMEG_4916, MSMEG_3184, MSMEG_3186, MSMEG_6507